Organism: Bos taurus
Category: Metabolite Pathway / Metabolic
Propagated by homology from SMP0034164

## Reactions among these elements
1. Dihydroxyacetone phosphate + NADH => Glycerol 3-phosphate + NAD; enzyme: Glycerol-3-phosphate dehydrogenase [NAD(+)], cytoplasmic (GPD1)
2. Eicosanoyl-CoA + Glycerol 3-phosphate => Coenzyme A + LysoPA(20:0/0:0); enzyme: Glycerol-3-phosphate acyltransferase (GNPAT)
3. LysoPA(20:0/0:0) + Isopentadecanoyl-CoA => Coenzyme A + PA(20:0/i-15:0); enzyme: 1-Acyl-sn-glycerol-3-phosphate acyltransferase (AGPAT1)
4. PA(20:0/i-15:0) + Water => DG(20:0/i-15:0/0:0) + Phosphate; enzyme: Phosphatidate phosphatase
5. DG(20:0/i-15:0/0:0) + Stearoyl-CoA => TG(20:0/i-15:0/18:0) + Coenzyme A; enzyme: Diacylglycerol O-acyltransferase

## Proteins
Glycerol-3-phosphate dehydrogenase [NAD(+)], cytoplasmic (GPD1, Q5EA88)

## Metabolites
Coenzyme A; DG(20:0/i-15:0/0:0); Dihydroxyacetone phosphate; Eicosanoyl-CoA; Glycerol 3-phosphate; Hydrogen Ion; Isopentadecanoyl-CoA; LysoPA(20:0/0:0); NAD; NADH; PA(20:0/i-15:0); Phosphate; Stearoyl-CoA; TG(20:0/i-15:0/18:0); Water

## Summary
A triglyceride (TG, triacylglycerol, TAG, or triacylglyceride) is an ester derived from glycerol and three fatty acids. Triglycerides are the main constituents of body fat in humans and other animals, as well as vegetable fat. They are also present in the blood to enable the bidirectional transference of adipose fat and blood glucose from the liver, and are a major component of human skin oils. (Wikipedia) De novo biosynthesis of triglycerides is also known as the phosphatidic acid pathway, and it is mainly associated with the liver and adipose tissue. All membrane-localized enzymes are coloured dark green in the image. First, dihydroxyacetone phosphate (or glycerone phosphate) from glycolysis is used by the cytosolic enzyme glycerol-3-phosphate dehydrogenase [NAD(+)] to synthesize sn-glycerol 3-phosphate. Second, the mitochondrial outer membrane enzyme glycerol-3-phosphate acyltransferase esterifies an acyl-group to the sn-1 position of sn-glycerol 3-phosphate to form 1-acyl-sn-glycerol 3-phosphate (lysophosphatidic acid or LPA). The next three steps are localized to the endoplasmic reticulum membrane. The enzyme 1-acyl-sn-glycerol-3-phosphate acyltransferase converts LPA into phosphatidic acid (1,2-diacyl-sn-glycerol 3-phosphate) by esterifying an acyl-group to the sn-2 position of the glycerol backbone. Next, magnesium-dependent phosphatidate phosphatase catalyzes the conversion of phosphatidic acid into diacylglycerol. Last, the enzyme diacylglycerol O-acyltransferase synthesizes triacylglycerol from diacylglycerol and a fatty acyl-CoA.

## References
PMID 16305752, PMID 16276094, PMID 11860120, PMID 19393038, PMID 11827942, PMID 12077321

Pathway: De Novo Triacylglycerol Biosynthesis TG(20:0/i-15:0/18:0) (SMP0159886)